Pathway: Biosynthesis of secondary metabolites - Escherichia coli SMS-3-5 (environmental) (part 1 of 3)
KEGG pathway ecm01110
Organism: Escherichia coli SMS-3-5 (environmental) (Prokaryotes > Bacteria > Enterobacteria > Escherichia)
Projected from a reference pathway through KEGG orthologs, so not all of it need apply to this organism.
Class: Pathway map

Heme biosynthesis, plants and bacteria, glutamate => heme (module M00121, complete in this genome)
(1) L-Glutamate <=> L-Glutamyl-tRNA(Glu). tRNA(Glu) + L-Glutamate + ATP <=> L-Glutamyl-tRNA(Glu) + Diphosphate + AMP (R05578, EC 6.1.1.17). Catalysed by glutamyl-tRNA synthetase: gltX (EcSMS35_2552).
(2) L-Glutamyl-tRNA(Glu) <=> (S)-4-Amino-5-oxopentanoate. L-Glutamyl-tRNA(Glu) + NADPH + H+ <=> (S)-4-Amino-5-oxopentanoate + tRNA(Glu) + NADP+ (R04109, EC 1.2.1.70). Catalysed by glutamyl-tRNA reductase: hemA (EcSMS35_1932).
(3) (S)-4-Amino-5-oxopentanoate <=> 5-Aminolevulinate. 5-Aminolevulinate <=> (S)-4-Amino-5-oxopentanoate (R02272, EC 5.4.3.8). Catalysed by glutamate-1-semialdehyde 2,1-aminomutase: hemL (EcSMS35_0166).
(4) 5-Aminolevulinate <=> Porphobilinogen. 2 5-Aminolevulinate <=> Porphobilinogen + 2 H2O (R00036, EC 4.2.1.24). Catalysed by porphobilinogen synthase: hemB (EcSMS35_0398).
(5) Porphobilinogen <=> Hydroxymethylbilane. 4 Porphobilinogen + H2O <=> Hydroxymethylbilane + 4 Ammonia (R00084, EC 2.5.1.61). Catalysed by hydroxymethylbilane synthase: hemC (EcSMS35_4170).
(6) Hydroxymethylbilane <=> Uroporphyrinogen III. Hydroxymethylbilane <=> Uroporphyrinogen III + H2O (R03165, EC 4.2.1.75). Catalysed by uroporphyrinogen-III synthase: hemD (EcSMS35_4169).
(7) Uroporphyrinogen III <=> Coproporphyrinogen III. Uroporphyrinogen III <=> Coproporphyrinogen III + 4 CO2 (R03197, EC 4.1.1.37). Catalysed by uroporphyrinogen decarboxylase: hemE (EcSMS35_4445).
(8) Coproporphyrinogen III <=> Protoporphyrinogen IX. Coproporphyrinogen III + Oxygen <=> Protoporphyrinogen IX + 2 CO2 + 2 H2O (R03220, EC 1.3.3.3). Catalysed by coproporphyrinogen III oxidase: hemF (EcSMS35_2591). Alternatively: Coproporphyrinogen III + 2 S-Adenosyl-L-methionine <=> Protoporphyrinogen IX + 2 CO2 + 2 L-Methionine + 2 5'-Deoxyadenosine (R06895, EC 1.3.98.3). Catalysed by oxygen-independent coproporphyrinogen III oxidase: hemN (EcSMS35_4251).
(9) Protoporphyrinogen IX <=> Protoporphyrin. Protoporphyrinogen IX + 3 Quinone <=> Protoporphyrin + 3 Hydroquinone (R09489, EC 1.3.5.3). Catalysed by menaquinone-dependent protoporphyrinogen oxidase: hemG (EcSMS35_4231).
(10) Protoporphyrin <=> Heme. Protoporphyrin + Fe2+ <=> Heme + 2 H+ (R00310, EC 4.98.1.1). Catalysed by protoporphyrin/coproporphyrin ferrochelatase: hemH (EcSMS35_0520).

Valine/isoleucine biosynthesis, pyruvate => valine / 2-oxobutanoate => isoleucine (module M00019, complete in this genome)
(1) Pyruvate <=> (S)-2-Acetolactate. (S)-2-Acetolactate + CO2 <=> 2 Pyruvate (R00226, EC 2.2.1.6). Catalysed by acetolactate synthase I/II/III large subunit: ilvI (EcSMS35_0083), ilvB (EcSMS35_4038), ilvG (EcSMS35_4134); acetolactate synthase I/III small subunit: ilvH (EcSMS35_0084), ilvN (EcSMS35_4037); acetolactate synthase II small subunit: ilvM (EcSMS35_4135).
(2) (S)-2-Acetolactate <=> 3-Hydroxy-3-methyl-2-oxobutanoic acid (R05071, EC 1.1.1.86). Catalysed by ketol-acid reductoisomerase: ilvC (EcSMS35_4140).
(3) 3-Hydroxy-3-methyl-2-oxobutanoic acid <=> (R)-2,3-Dihydroxy-3-methylbutanoate. (R)-2,3-Dihydroxy-3-methylbutanoate + NADP+ <=> 3-Hydroxy-3-methyl-2-oxobutanoic acid + NADPH + H+ (R04440, EC 1.1.1.86). Catalysed by ketol-acid reductoisomerase: ilvC.
* Alternative to steps 2-3: (S)-2-Acetolactate => (R)-2,3-Dihydroxy-3-methylbutanoate. (R)-2,3-Dihydroxy-3-methylbutanoate + NADP+ <=> (S)-2-Acetolactate + NADPH + H+ (R04439, EC 1.1.1.86). Catalysed by ketol-acid reductoisomerase: ilvC.
(4) (R)-2,3-Dihydroxy-3-methylbutanoate <=> 3-Methyl-2-oxobutanoic acid. (R)-2,3-Dihydroxy-3-methylbutanoate <=> 3-Methyl-2-oxobutanoic acid + H2O (R04441, EC 4.2.1.9). Catalysed by dihydroxy-acid dehydratase: ilvD (EcSMS35_4137).
(5) 3-Methyl-2-oxobutanoic acid <=> L-Valine. L-Valine + 2-Oxoglutarate <=> 3-Methyl-2-oxobutanoic acid + L-Glutamate (R01214, EC 2.6.1.42). Catalysed by branched-chain amino acid aminotransferase: ilvE (EcSMS35_4136).
(6) New starting compound: 2-Oxobutanoate <=> (S)-2-Aceto-2-hydroxybutanoate. Pyruvate + 2-Oxobutanoate <=> (S)-2-Aceto-2-hydroxybutanoate + CO2 (R08648, EC 2.2.1.6). Catalysed by acetolactate synthase I/II/III large subunit: ilvI, ilvB, ilvG; acetolactate synthase I/III small subunit: ilvH, ilvN; acetolactate synthase II small subunit: ilvM.
(7) (S)-2-Aceto-2-hydroxybutanoate <=> (R)-3-Hydroxy-3-methyl-2-oxopentanoate (R05069, EC 1.1.1.86). Catalysed by ketol-acid reductoisomerase: ilvC.
(8) (R)-3-Hydroxy-3-methyl-2-oxopentanoate <=> (R)-2,3-Dihydroxy-3-methylpentanoate. (R)-2,3-Dihydroxy-3-methylpentanoate + NADP+ <=> (R)-3-Hydroxy-3-methyl-2-oxopentanoate + NADPH + H+ (R05068, EC 1.1.1.86). Catalysed by ketol-acid reductoisomerase: ilvC.
(9) (R)-2,3-Dihydroxy-3-methylpentanoate <=> (S)-3-Methyl-2-oxopentanoic acid. (R)-2,3-Dihydroxy-3-methylpentanoate <=> (S)-3-Methyl-2-oxopentanoic acid + H2O (R05070, EC 4.2.1.9). Catalysed by dihydroxy-acid dehydratase: ilvD.
(10) (S)-3-Methyl-2-oxopentanoic acid <=> L-Isoleucine. L-Isoleucine + 2-Oxoglutarate <=> (S)-3-Methyl-2-oxopentanoic acid + L-Glutamate (R02199, EC 2.6.1.42). Catalysed by branched-chain amino acid aminotransferase: ilvE.

Histidine biosynthesis, PRPP => histidine (module M00026, complete in this genome)
(1) 5-Phospho-alpha-D-ribose 1-diphosphate <=> 1-(5-Phospho-D-ribosyl)-ATP. 1-(5-Phospho-D-ribosyl)-ATP + Diphosphate <=> ATP + 5-Phospho-alpha-D-ribose 1-diphosphate (R01071, EC 2.4.2.17). Catalysed by ATP phosphoribosyltransferase: hisG (EcSMS35_1041).
(2) 1-(5-Phospho-D-ribosyl)-ATP <=> Phosphoribosyl-AMP. 1-(5-Phospho-D-ribosyl)-ATP + H2O <=> Phosphoribosyl-AMP + Diphosphate (R04035, EC 3.6.1.31). Catalysed by phosphoribosyl-AMP cyclohydrolase / phosphoribosyl-ATP pyrophosphohydrolase: hisIE (EcSMS35_1034).
(3) Phosphoribosyl-AMP <=> 5-(5-Phospho-D-ribosylaminoformimino)-1-(5-phosphoribosyl)-imidazole-4-carboxamide. Phosphoribosyl-AMP + H2O <=> 5-(5-Phospho-D-ribosylaminoformimino)-1-(5-phosphoribosyl)-imidazole-4-carboxamide (R04037, EC 3.5.4.19). Catalysed by phosphoribosyl-AMP cyclohydrolase / phosphoribosyl-ATP pyrophosphohydrolase: hisIE.
(4) 5-(5-Phospho-D-ribosylaminoformimino)-1-(5-phosphoribosyl)-imidazole-4-carboxamide <=> N-(5'-Phospho-D-1'-ribulosylformimino)-5-amino-1-(5''-phospho-D-ribosyl)-4-imidazolecarboxamide (R04640, EC 5.3.1.16). Catalysed by phosphoribosylformimino-5-aminoimidazole carboxamide ribotide isomerase: hisA (EcSMS35_1036).
(5) N-(5'-Phospho-D-1'-ribulosylformimino)-5-amino-1-(5''-phospho-D-ribosyl)-4-imidazolecarboxamide <=> D-erythro-1-(Imidazol-4-yl)glycerol 3-phosphate. N-(5'-Phospho-D-1'-ribulosylformimino)-5-amino-1-(5''-phospho-D-ribosyl)-4-imidazolecarboxamide + L-Glutamine <=> D-erythro-1-(Imidazol-4-yl)glycerol 3-phosphate + 1-(5'-Phosphoribosyl)-5-amino-4-imidazolecarboxamide + L-Glutamate (R04558, EC 4.3.2.10). Catalysed by imidazole glycerol-phosphate synthase subunit HisF: hisF (EcSMS35_1035); imidazole glycerol-phosphate synthase subunit HisH: hisH (EcSMS35_1037).
(6) D-erythro-1-(Imidazol-4-yl)glycerol 3-phosphate <=> 3-(Imidazol-4-yl)-2-oxopropyl phosphate. D-erythro-1-(Imidazol-4-yl)glycerol 3-phosphate <=> 3-(Imidazol-4-yl)-2-oxopropyl phosphate + H2O (R03457, EC 4.2.1.19). Catalysed by imidazoleglycerol-phosphate dehydratase / histidinol-phosphatase: hisB (EcSMS35_1038).
(7) 3-(Imidazol-4-yl)-2-oxopropyl phosphate <=> L-Histidinol phosphate. L-Histidinol phosphate + 2-Oxoglutarate <=> 3-(Imidazol-4-yl)-2-oxopropyl phosphate + L-Glutamate (R03243, EC 2.6.1.9). Catalysed by histidinol-phosphate aminotransferase: hisC (EcSMS35_1039).
(8) L-Histidinol phosphate <=> L-Histidinol. L-Histidinol phosphate + H2O <=> L-Histidinol + Orthophosphate (R03013, EC 3.1.3.15). Catalysed by imidazoleglycerol-phosphate dehydratase / histidinol-phosphatase: hisB.
(9) L-Histidinol <=> L-Histidinal. L-Histidinol + NAD+ <=> L-Histidinal + NADH + H+ (R03012, EC 1.1.1.23). Catalysed by histidinol dehydrogenase: hisD (EcSMS35_1040).
(10) L-Histidinal <=> L-Histidine. L-Histidinal + H2O + NAD+ <=> L-Histidine + NADH + H+ (R01163, EC 1.1.1.23). Catalysed by histidinol dehydrogenase: hisD.

Riboflavin biosynthesis, plants and bacteria, GTP => riboflavin/FMN/FAD (module M00125, complete in this genome)
(1) GTP <=> 2,5-Diamino-6-(5-phospho-D-ribosylamino)pyrimidin-4(3H)-one. GTP + 4 H2O <=> Formate + 2,5-Diamino-6-(5-phospho-D-ribosylamino)pyrimidin-4(3H)-one + 2 Orthophosphate (R00425, EC 3.5.4.25). Catalysed by GTP cyclohydrolase II: ribA (EcSMS35_1852).
(2) 2,5-Diamino-6-(5-phospho-D-ribosylamino)pyrimidin-4(3H)-one <=> 5-Amino-6-(5'-phosphoribosylamino)uracil. 2,5-Diamino-6-(5-phospho-D-ribosylamino)pyrimidin-4(3H)-one + H2O <=> 5-Amino-6-(5'-phosphoribosylamino)uracil + Ammonia (R03459, EC 3.5.4.26). Catalysed by diaminohydroxyphosphoribosylaminopyrimidine deaminase / 5-amino-6-(5-phosphoribosylamino)uracil reductase: ribD (EcSMS35_0450).
(3) 5-Amino-6-(5'-phosphoribosylamino)uracil <=> 5-Amino-6-(5'-phospho-D-ribitylamino)uracil. 5-Amino-6-(5'-phospho-D-ribitylamino)uracil + NADP+ <=> 5-Amino-6-(5'-phosphoribosylamino)uracil + NADPH + H+ (R03458, EC 1.1.1.193). Catalysed by diaminohydroxyphosphoribosylaminopyrimidine deaminase / 5-amino-6-(5-phosphoribosylamino)uracil reductase: ribD.
(4) 5-Amino-6-(5'-phospho-D-ribitylamino)uracil <=> 5-Amino-6-(1-D-ribitylamino)uracil. 5-Amino-6-(5'-phospho-D-ribitylamino)uracil + H2O <=> 5-Amino-6-(1-D-ribitylamino)uracil + Orthophosphate (R07280, EC 3.1.3.104). Catalysed by FMN hydrolase / 5-amino-6-(5-phospho-D-ribitylamino)uracil phosphatase: ybjI (EcSMS35_0871); FMN hydrolase / 5-amino-6-(5-phospho-D-ribitylamino)uracil phosphatase: EcSMS35_4178.
(5) New starting compound: D-Ribulose 5-phosphate <=> L-3,4-Dihydroxybutan-2-one 4-phosphate. D-Ribulose 5-phosphate <=> L-3,4-Dihydroxybutan-2-one 4-phosphate + Formate (R07281, EC 4.1.99.12). Catalysed by 3,4-dihydroxy 2-butanone 4-phosphate synthase: ribB (EcSMS35_3339).
(6) 5-Amino-6-(1-D-ribitylamino)uracil + L-3,4-Dihydroxybutan-2-one 4-phosphate <=> 6,7-Dimethyl-8-(D-ribityl)lumazine. 5-Amino-6-(1-D-ribitylamino)uracil + L-3,4-Dihydroxybutan-2-one 4-phosphate <=> 6,7-Dimethyl-8-(D-ribityl)lumazine + 2 H2O + Orthophosphate (R04457, EC 2.5.1.78). Catalysed by 6,7-dimethyl-8-ribityllumazine synthase: ribH (EcSMS35_0451).
(7) 6,7-Dimethyl-8-(D-ribityl)lumazine <=> Riboflavin. 2 6,7-Dimethyl-8-(D-ribityl)lumazine <=> Riboflavin + 5-Amino-6-(1-D-ribitylamino)uracil (R00066, EC 2.5.1.9). Catalysed by riboflavin synthase: ribE (EcSMS35_1535).
(8) Riboflavin <=> FMN. ATP + Riboflavin <=> ADP + FMN (R00549, EC 2.7.1.26). Catalysed by riboflavin kinase / FMN adenylyltransferase: ribF (EcSMS35_0023).
(9) FMN <=> FAD. ATP + FMN <=> Diphosphate + FAD (R00161, EC 2.7.7.2). Catalysed by riboflavin kinase / FMN adenylyltransferase: ribF.

Menaquinone biosynthesis, chorismate (+ polyprenyl-PP) => menaquinol (module M00116, complete in this genome)
(1) Chorismate <=> Isochorismate (R01717, EC 5.4.4.2). Catalysed by isochorismate synthase: entC (EcSMS35_0613); menaquinone-specific isochorismate synthase: menF (EcSMS35_2420).
(2) Isochorismate <=> 2-Succinyl-5-enolpyruvyl-6-hydroxy-3-cyclohexene-1-carboxylate. Isochorismate + 2-Oxoglutarate <=> 2-Succinyl-5-enolpyruvyl-6-hydroxy-3-cyclohexene-1-carboxylate + CO2 (R08165, EC 2.2.1.9). Catalysed by 2-succinyl-5-enolpyruvyl-6-hydroxy-3-cyclohexene-1-carboxylate synthase: menD (EcSMS35_2419).
(3) 2-Succinyl-5-enolpyruvyl-6-hydroxy-3-cyclohexene-1-carboxylate <=> (1R,6R)-6-Hydroxy-2-succinylcyclohexa-2,4-diene-1-carboxylate. 2-Succinyl-5-enolpyruvyl-6-hydroxy-3-cyclohexene-1-carboxylate <=> (1R,6R)-6-Hydroxy-2-succinylcyclohexa-2,4-diene-1-carboxylate + Pyruvate (R08166, EC 4.2.99.20). Catalysed by 2-succinyl-6-hydroxy-2,4-cyclohexadiene-1-carboxylate synthase: EcSMS35_2418.
(4) (1R,6R)-6-Hydroxy-2-succinylcyclohexa-2,4-diene-1-carboxylate <=> 2-Succinylbenzoate. 2-Succinylbenzoate + H2O <=> (1R,6R)-6-Hydroxy-2-succinylcyclohexa-2,4-diene-1-carboxylate (R04031, EC 4.2.1.113). Catalysed by o-succinylbenzoate synthase: menC (EcSMS35_2416).
(5) 2-Succinylbenzoate <=> 2-Succinylbenzoyl-CoA. ATP + 2-Succinylbenzoate + CoA <=> AMP + Diphosphate + 2-Succinylbenzoyl-CoA (R04030, EC 6.2.1.26). Catalysed by o-succinylbenzoate---CoA ligase: menE (EcSMS35_2415).
(6) 2-Succinylbenzoyl-CoA <=> 1,4-Dihydroxy-2-naphthoyl-CoA. 2-Succinylbenzoyl-CoA <=> 1,4-Dihydroxy-2-naphthoyl-CoA + H2O (R07263, EC 4.1.3.36). Catalysed by naphthoate synthase: menB (EcSMS35_2417).
(7) 1,4-Dihydroxy-2-naphthoyl-CoA <=> 1,4-Dihydroxy-2-naphthoate. 1,4-Dihydroxy-2-naphthoyl-CoA + H2O <=> 1,4-Dihydroxy-2-naphthoate + CoA (R07262, EC 3.1.2.28). Catalysed by 1,4-dihydroxy-2-naphthoyl-CoA hydrolase: ydiL (EcSMS35_1510).
(8) 1,4-Dihydroxy-2-naphthoate + all-trans-Polyprenyl diphosphate <=> Demethylmenaquinol. all-trans-Polyprenyl diphosphate + 1,4-Dihydroxy-2-naphthoate <=> Demethylmenaquinol + Diphosphate + CO2 (R10757, EC 2.5.1.74). Catalysed by 1,4-dihydroxy-2-naphthoate polyprenyltransferase: menA (EcSMS35_4372).
(9) Demethylmenaquinol <=> Menaquinol. Demethylmenaquinol + S-Adenosyl-L-methionine <=> Menaquinol + S-Adenosyl-L-homocysteine (R09736, EC 2.1.1.163). Catalysed by demethylmenaquinone methyltransferase / 2-methoxy-6-polyprenyl-1,4-benzoquinol methylase: ubiE (EcSMS35_4216).

Ubiquinone biosynthesis, prokaryotes, chorismate (+ polyprenyl-PP) => ubiquinol (module M00117, complete in this genome)
(1) Chorismate <=> 4-Hydroxybenzoate. 4-Hydroxybenzoate + Pyruvate <=> Chorismate (R01302, EC 4.1.3.40). Catalysed by chorismate lyase: ubiC (EcSMS35_4501).
(2) 4-Hydroxybenzoate + all-trans-Polyprenyl diphosphate <=> 4-Hydroxy-3-polyprenylbenzoate. all-trans-Polyprenyl diphosphate + 4-Hydroxybenzoate <=> 4-Hydroxy-3-polyprenylbenzoate + Diphosphate (R05000, EC 2.5.1.39). Catalysed by 4-hydroxybenzoate polyprenyltransferase: ubiA (EcSMS35_4502).
(3) 4-Hydroxy-3-polyprenylbenzoate <=> 2-Polyprenylphenol. 2-Polyprenylphenol + CO2 <=> 4-Hydroxy-3-polyprenylbenzoate (R04985, EC 4.1.1.98). Catalysed by 4-hydroxy-3-polyprenylbenzoate decarboxylase: ubiD (EcSMS35_4224); flavin prenyltransferase: ubiX (EcSMS35_2467), kpdB (EcSMS35_2864).
(4) 2-Polyprenylphenol <=> 2-Polyprenyl-6-hydroxyphenol. 2-Polyprenylphenol + NADPH + H+ + Oxygen <=> 2-Polyprenyl-6-hydroxyphenol + NADP+ + H2O (R08768, EC 1.14.13.240). Catalysed by 2-polyprenylphenol 6-hydroxylase: EcSMS35_3040.
(5) 2-Polyprenyl-6-hydroxyphenol <=> 2-Polyprenyl-6-methoxyphenol. 2-Polyprenyl-6-hydroxyphenol + S-Adenosyl-L-methionine <=> 2-Polyprenyl-6-methoxyphenol + S-Adenosyl-L-homocysteine (R08769, EC 2.1.1.222). Catalysed by 2-polyprenyl-6-hydroxyphenyl methylase / 3-demethylubiquinone-9 3-methyltransferase: ubiG (EcSMS35_2383).
(6) 2-Polyprenyl-6-methoxyphenol <=> 2-Methoxy-6-all-trans-polyprenyl-1,4-benzoquinol. 2-Polyprenyl-6-methoxyphenol + Oxygen <=> 2-Methoxy-6-all-trans-polyprenyl-1,4-benzoquinol + H2O (R12658, EC 1.14.13.-). Catalysed by 2-octaprenyl-6-methoxyphenol hydroxylase: ubiH (EcSMS35_3041).
(7) 2-Methoxy-6-all-trans-polyprenyl-1,4-benzoquinol <=> 5-Methoxy-2-methyl-3-(all-trans-polyprenyl)benzene-1,4-diol. S-Adenosyl-L-methionine + 2-Methoxy-6-all-trans-polyprenyl-1,4-benzoquinol <=> S-Adenosyl-L-homocysteine + 5-Methoxy-2-methyl-3-(all-trans-polyprenyl)benzene-1,4-diol (R09737, EC 2.1.1.201). Catalysed by demethylmenaquinone methyltransferase / 2-methoxy-6-polyprenyl-1,4-benzoquinol methylase: ubiE.
(8) 5-Methoxy-2-methyl-3-(all-trans-polyprenyl)benzene-1,4-diol <=> 3-Demethylubiquinol. 5-Methoxy-2-methyl-3-(all-trans-polyprenyl)benzene-1,4-diol + Reduced acceptor + Oxygen <=> 3-Demethylubiquinol + Acceptor + H2O (R12067, EC 1.14.99.60). Catalysed by 3-demethoxyubiquinol 3-hydroxylase: ubiF (EcSMS35_0685).
(9) 3-Demethylubiquinol <=> Ubiquinol. S-Adenosyl-L-methionine + 3-Demethylubiquinol <=> S-Adenosyl-L-homocysteine + Ubiquinol (R12657, EC 2.1.1.64). Catalysed by 2-polyprenyl-6-hydroxyphenyl methylase / 3-demethylubiquinone-9 3-methyltransferase: ubiG.

C5 isoprenoid biosynthesis, non-mevalonate pathway (module M00096, complete in this genome)
(1) D-Glyceraldehyde 3-phosphate + Pyruvate <=> 1-Deoxy-D-xylulose 5-phosphate. Pyruvate + D-Glyceraldehyde 3-phosphate <=> 1-Deoxy-D-xylulose 5-phosphate + CO2 (R05636, EC 2.2.1.7). Catalysed by 1-deoxy-D-xylulose-5-phosphate synthase: dxs (EcSMS35_0456).
(2) 1-Deoxy-D-xylulose 5-phosphate <=> 2-C-Methyl-D-erythritol 4-phosphate. 2-C-Methyl-D-erythritol 4-phosphate + NADP+ <=> 1-Deoxy-D-xylulose 5-phosphate + NADPH + H+ (R05688, EC 1.1.1.267). Catalysed by 1-deoxy-D-xylulose-5-phosphate reductoisomerase: dxr (EcSMS35_0184).
(3) 2-C-Methyl-D-erythritol 4-phosphate <=> 4-(Cytidine 5'-diphospho)-2-C-methyl-D-erythritol. 2-C-Methyl-D-erythritol 4-phosphate + CTP <=> 4-(Cytidine 5'-diphospho)-2-C-methyl-D-erythritol + Diphosphate (R05633, EC 2.7.7.60). Catalysed by 2-C-methyl-D-erythritol 4-phosphate cytidylyltransferase: ispD (EcSMS35_2872).
(4) 4-(Cytidine 5'-diphospho)-2-C-methyl-D-erythritol <=> 2-Phospho-4-(cytidine 5'-diphospho)-2-C-methyl-D-erythritol. 4-(Cytidine 5'-diphospho)-2-C-methyl-D-erythritol + ATP <=> 2-Phospho-4-(cytidine 5'-diphospho)-2-C-methyl-D-erythritol + ADP (R05634, EC 2.7.1.148). Catalysed by 4-diphosphocytidyl-2-C-methyl-D-erythritol kinase: ispE (EcSMS35_1934).
(5) 2-Phospho-4-(cytidine 5'-diphospho)-2-C-methyl-D-erythritol <=> 2-C-Methyl-D-erythritol 2,4-cyclodiphosphate. 2-Phospho-4-(cytidine 5'-diphospho)-2-C-methyl-D-erythritol <=> 2-C-Methyl-D-erythritol 2,4-cyclodiphosphate + CMP (R05637, EC 4.6.1.12). Catalysed by 2-C-methyl-D-erythritol 2,4-cyclodiphosphate synthase: ispF (EcSMS35_2871).
(6) 2-C-Methyl-D-erythritol 2,4-cyclodiphosphate <=> 1-Hydroxy-2-methyl-2-butenyl 4-diphosphate. 2-C-Methyl-D-erythritol 2,4-cyclodiphosphate + 2 Reduced ferredoxin <=> 1-Hydroxy-2-methyl-2-butenyl 4-diphosphate + H2O + 2 Oxidized ferredoxin (R08689, EC 1.17.7.1). Catalysed by (E)-4-hydroxy-3-methylbut-2-enyl-diphosphate synthase: ispG (EcSMS35_2667). Alternatively: 1-Hydroxy-2-methyl-2-butenyl 4-diphosphate + H2O + Oxidized flavodoxin <=> 2-C-Methyl-D-erythritol 2,4-cyclodiphosphate + Reduced flavodoxin (R10859, EC 1.17.7.3). Catalysed by (E)-4-hydroxy-3-methylbut-2-enyl-diphosphate synthase: ispG.
(7) 1-Hydroxy-2-methyl-2-butenyl 4-diphosphate <=> Isopentenyl diphosphate. 1-Hydroxy-2-methyl-2-butenyl 4-diphosphate + 2 Reduced ferredoxin + 2 H+ <=> Isopentenyl diphosphate + 2 Oxidized ferredoxin + H2O (R05884, EC 1.17.7.4). Catalysed by 4-hydroxy-3-methylbut-2-en-1-yl diphosphate reductase: ispH (EcSMS35_0027).
(8) Isopentenyl diphosphate <=> Dimethylallyl diphosphate (R01123, EC 5.3.3.2). Catalysed by isopentenyl-diphosphate Delta-isomerase: idi (EcSMS35_3022).

Siroheme biosynthesis, glutamyl-tRNA => siroheme (module M00846, complete in this genome)
(1) L-Glutamyl-tRNA(Glu) <=> (S)-4-Amino-5-oxopentanoate. Reaction R04109 (hemA), as in step 2 of module M00121.
(2) (S)-4-Amino-5-oxopentanoate <=> 5-Aminolevulinate. Reaction R02272 (hemL), as in step 3 of module M00121.
(3) 5-Aminolevulinate <=> Porphobilinogen. Reaction R00036 (hemB), as in step 4 of module M00121.
(4) Porphobilinogen <=> Hydroxymethylbilane. Reaction R00084 (hemC), as in step 5 of module M00121.
(5) Hydroxymethylbilane <=> Uroporphyrinogen III. Reaction R03165 (hemD), as in step 6 of module M00121.
(6) Uroporphyrinogen III <=> Precorrin 2. 2 S-Adenosyl-L-methionine + Uroporphyrinogen III <=> 2 S-Adenosyl-L-homocysteine + Precorrin 2 (R03194, EC 2.1.1.107). Catalysed by uroporphyrin-III C-methyltransferase / precorrin-2 dehydrogenase / sirohydrochlorin ferrochelatase: cysG (EcSMS35_3650); uroporphyrin-III C-methyltransferase: EcSMS35_4168.
(7) Precorrin 2 <=> Sirohydrochlorin. Precorrin 2 + NAD+ <=> Sirohydrochlorin + NADH + H+ (R03947, EC 1.3.1.76). Catalysed by uroporphyrin-III C-methyltransferase / precorrin-2 dehydrogenase / sirohydrochlorin ferrochelatase: cysG.
(8) Sirohydrochlorin <=> Siroheme. Siroheme + 2 H+ <=> Fe2+ + Sirohydrochlorin (R02864, EC 4.99.1.4). Catalysed by uroporphyrin-III C-methyltransferase / precorrin-2 dehydrogenase / sirohydrochlorin ferrochelatase: cysG.

Ubiquinone biosynthesis, O2-independent, prokaryotes, chorismate (+ polyprenyl-PP) => ubiquinol (module M00989, complete in this genome)
(1) Chorismate <=> 4-Hydroxybenzoate. Reaction R01302 (ubiC), as in step 1 of module M00117.
(2) 4-Hydroxybenzoate + all-trans-Polyprenyl diphosphate <=> 4-Hydroxy-3-polyprenylbenzoate. Reaction R05000 (ubiA), as in step 2 of module M00117.
(3) 4-Hydroxy-3-polyprenylbenzoate <=> 2-Polyprenylphenol. Reaction R04985 (ubiD, ubiX, kpdB), as in step 3 of module M00117.
(4) 2-Polyprenylphenol <=> 2-Polyprenyl-6-hydroxyphenol. 2-Polyprenylphenol + Prephenate + Acceptor <=> 2-Polyprenyl-6-hydroxyphenol + Phenylpyruvate + CO2 + Reduced acceptor (R13439, EC 1.97.1.15). Catalysed by 2-(all-trans-polyprenyl)phenol 6-hydroxylase (prephenate) UbiU: EcSMS35_3454; 2-(all-trans-polyprenyl)phenol 6-hydroxylase (prephenate) UbiV: EcSMS35_3455.
(5) 2-Polyprenyl-6-hydroxyphenol <=> 2-Polyprenyl-6-methoxyphenol. Reaction R08769 (ubiG), as in step 5 of module M00117.
(6) 2-Polyprenyl-6-methoxyphenol <=> 2-Methoxy-6-all-trans-polyprenyl-1,4-benzoquinol. 2-Polyprenyl-6-methoxyphenol + Prephenate + Acceptor <=> 2-Methoxy-6-all-trans-polyprenyl-1,4-benzoquinol + Phenylpyruvate + CO2 + Reduced acceptor (R13440, EC 1.97.1.15). Catalysed by 2-(all-trans-polyprenyl)phenol 6-hydroxylase (prephenate) UbiU: EcSMS35_3454; 2-(all-trans-polyprenyl)phenol 6-hydroxylase (prephenate) UbiV: EcSMS35_3455.
(7) 2-Methoxy-6-all-trans-polyprenyl-1,4-benzoquinol <=> 5-Methoxy-2-methyl-3-(all-trans-polyprenyl)benzene-1,4-diol. Reaction R09737 (ubiE), as in step 7 of module M00117.
(8) 5-Methoxy-2-methyl-3-(all-trans-polyprenyl)benzene-1,4-diol <=> 3-Demethylubiquinol. 5-Methoxy-2-methyl-3-(all-trans-polyprenyl)benzene-1,4-diol + Prephenate + Acceptor <=> 3-Demethylubiquinol + Phenylpyruvate + CO2 + Reduced acceptor (R13441, EC 1.97.1.15). Catalysed by 2-(all-trans-polyprenyl)phenol 6-hydroxylase (prephenate) UbiU: EcSMS35_3454; 2-(all-trans-polyprenyl)phenol 6-hydroxylase (prephenate) UbiV: EcSMS35_3455.
(9) 3-Demethylubiquinol <=> Ubiquinol. Reaction R12657 (ubiG), as in step 9 of module M00117.

Shikimate pathway, phosphoenolpyruvate + erythrose-4P => chorismate (module M00022, complete in this genome)
(1) Phosphoenolpyruvate + D-Erythrose 4-phosphate <=> 2-Dehydro-3-deoxy-D-arabino-heptonate 7-phosphate. Phosphoenolpyruvate + D-Erythrose 4-phosphate + H2O <=> 2-Dehydro-3-deoxy-D-arabino-heptonate 7-phosphate + Orthophosphate (R01826, EC 2.5.1.54). Catalysed by 3-deoxy-7-phosphoheptulonate synthase: aroG (EcSMS35_0777), aroH (EcSMS35_1486), aroF (EcSMS35_2753).
(2) 2-Dehydro-3-deoxy-D-arabino-heptonate 7-phosphate <=> 3-Dehydroquinate. 2-Dehydro-3-deoxy-D-arabino-heptonate 7-phosphate <=> 3-Dehydroquinate + Orthophosphate (R03083, EC 4.2.3.4). Catalysed by 3-dehydroquinate synthase: aroB (EcSMS35_3665).
(3) 3-Dehydroquinate <=> 3-Dehydroshikimate. 3-Dehydroquinate <=> 3-Dehydroshikimate + H2O (R03084, EC 4.2.1.10). Catalysed by 3-dehydroquinate dehydratase I: aroD (EcSMS35_1503).
(4) 3-Dehydroshikimate <=> Shikimate. Shikimate + NADP+ <=> 3-Dehydroshikimate + NADPH + H+ (R02413, EC 1.1.1.25, 1.1.1.282). Catalysed by shikimate dehydrogenase: aroE (EcSMS35_3577); quinate/shikimate dehydrogenase: EcSMS35_1504.
(5) Shikimate <=> Shikimate 3-phosphate. ATP + Shikimate <=> ADP + Shikimate 3-phosphate (R02412, EC 2.7.1.71). Catalysed by shikimate kinase: aroL (EcSMS35_0418), aroK (EcSMS35_3666).
(6) Shikimate 3-phosphate <=> 5-O-(1-Carboxyvinyl)-3-phosphoshikimate. Phosphoenolpyruvate + Shikimate 3-phosphate <=> Orthophosphate + 5-O-(1-Carboxyvinyl)-3-phosphoshikimate (R03460, EC 2.5.1.19). Catalysed by 3-phosphoshikimate 1-carboxyvinyltransferase: aroA (EcSMS35_2213).
(7) 5-O-(1-Carboxyvinyl)-3-phosphoshikimate <=> Chorismate. 5-O-(1-Carboxyvinyl)-3-phosphoshikimate <=> Chorismate + Orthophosphate (R01714, EC 4.2.3.5). Catalysed by chorismate synthase: aroC (EcSMS35_2486).

Tryptophan biosynthesis, chorismate => tryptophan (module M00023, complete in this genome)
(1) Chorismate <=> Anthranilate. Chorismate + Ammonia <=> Anthranilate + Pyruvate + H2O (R00985, EC 4.1.3.27). Catalysed by anthranilate synthase component I: trpE (EcSMS35_1868); anthranilate synthase/phosphoribosyltransferase: trpD (EcSMS35_1869). Alternatively: Chorismate + L-Glutamine <=> Anthranilate + Pyruvate + L-Glutamate (R00986, EC 4.1.3.27). Catalysed by anthranilate synthase component I: trpE; anthranilate synthase/phosphoribosyltransferase: trpD.
(2) Anthranilate <=> N-(5-Phospho-D-ribosyl)anthranilate. N-(5-Phospho-D-ribosyl)anthranilate + Diphosphate <=> Anthranilate + 5-Phospho-alpha-D-ribose 1-diphosphate (R01073, EC 2.4.2.18). Catalysed by anthranilate synthase/phosphoribosyltransferase: trpD.
(3) N-(5-Phospho-D-ribosyl)anthranilate <=> 1-(2-Carboxyphenylamino)-1-deoxy-D-ribulose 5-phosphate (R03509, EC 5.3.1.24). Catalysed by indole-3-glycerol phosphate synthase / phosphoribosylanthranilate isomerase: trpC (EcSMS35_1870).
(4) 1-(2-Carboxyphenylamino)-1-deoxy-D-ribulose 5-phosphate <=> Indoleglycerol phosphate. 1-(2-Carboxyphenylamino)-1-deoxy-D-ribulose 5-phosphate <=> Indoleglycerol phosphate + CO2 + H2O (R03508, EC 4.1.1.48). Catalysed by indole-3-glycerol phosphate synthase / phosphoribosylanthranilate isomerase: trpC.
(5) Indoleglycerol phosphate <=> L-Tryptophan. L-Serine + Indoleglycerol phosphate <=> L-Tryptophan + D-Glyceraldehyde 3-phosphate + H2O (R02722, EC 4.2.1.20). Catalysed by tryptophan synthase alpha chain: trpA (EcSMS35_1872); tryptophan synthase beta chain: trpB (EcSMS35_1871).

Glyoxylate cycle (module M00012, complete in this genome)
(1) Acetyl-CoA + Oxaloacetate <=> Citrate. Citrate + CoA <=> Acetyl-CoA + H2O + Oxaloacetate (R00351, EC 2.3.3.1, 2.3.3.5). Catalysed by citrate synthase: gltA (EcSMS35_0732); 2-methylcitrate synthase: prpC (EcSMS35_0364).
(2) Citrate <=> cis-Aconitate. Citrate <=> cis-Aconitate + H2O (R01325, EC 4.2.1.3). Catalysed by aconitate hydratase: EcSMS35_0794, acnA (EcSMS35_1853); aconitate hydratase 2 / 2-methylisocitrate dehydratase: acnB (EcSMS35_0128).
(3) cis-Aconitate <=> Isocitrate. Isocitrate <=> cis-Aconitate + H2O (R01900, EC 4.2.1.3). Catalysed by aconitate hydratase: EcSMS35_0794, acnA; aconitate hydratase 2 / 2-methylisocitrate dehydratase: acnB.
(4) Isocitrate <=> Glyoxylate. Isocitrate <=> Succinate + Glyoxylate (R00479, EC 4.1.3.1). Catalysed by isocitrate/methylisocitrate lyase: aceA (EcSMS35_4469).
(5) Acetyl-CoA + Glyoxylate <=> (S)-Malate. (S)-Malate + CoA <=> Acetyl-CoA + H2O + Glyoxylate (R00472, EC 2.3.3.9). Catalysed by malate synthase: glcB (EcSMS35_3253), aceB (EcSMS35_4468).
(6) (S)-Malate <=> Oxaloacetate. (S)-Malate + NAD+ <=> Oxaloacetate + NADH + H+ (R00342, EC 1.1.1.37). Catalysed by malate dehydrogenase: mdh (EcSMS35_3532).

Threonine biosynthesis, aspartate => homoserine => threonine (module M00018, complete in this genome)
(1) L-Aspartate <=> 4-Phospho-L-aspartate. ATP + L-Aspartate <=> ADP + 4-Phospho-L-aspartate (R00480, EC 2.7.2.4). Catalysed by aspartate kinase: lysC (EcSMS35_4485); bifunctional aspartokinase / homoserine dehydrogenase 1: thrA (EcSMS35_0001); bifunctional aspartokinase / homoserine dehydrogenase 2: metL (EcSMS35_4382).
(2) 4-Phospho-L-aspartate <=> L-Aspartate 4-semialdehyde. L-Aspartate 4-semialdehyde + Orthophosphate + NADP+ <=> 4-Phospho-L-aspartate + NADPH + H+ (R02291, EC 1.2.1.11). Catalysed by aspartate-semialdehyde dehydrogenase: asd (EcSMS35_3715).
(3) L-Aspartate 4-semialdehyde <=> L-Homoserine. L-Homoserine + NAD+ <=> L-Aspartate 4-semialdehyde + NADH + H+ (R01773, EC 1.1.1.3). Catalysed by bifunctional aspartokinase / homoserine dehydrogenase 1: thrA; bifunctional aspartokinase / homoserine dehydrogenase 2: metL. Alternatively: L-Homoserine + NADP+ <=> L-Aspartate 4-semialdehyde + NADPH + H+ (R01775, EC 1.1.1.3). Catalysed by bifunctional aspartokinase / homoserine dehydrogenase 1: thrA; bifunctional aspartokinase / homoserine dehydrogenase 2: metL.
(4) L-Homoserine <=> O-Phospho-L-homoserine. ATP + L-Homoserine <=> ADP + O-Phospho-L-homoserine (R01771, EC 2.7.1.39). Catalysed by homoserine kinase: thrB (EcSMS35_0002).
(5) O-Phospho-L-homoserine <=> L-Threonine. O-Phospho-L-homoserine + H2O <=> L-Threonine + Orthophosphate (R01466, EC 4.2.3.1). Catalysed by threonine synthase: thrC (EcSMS35_0003).

Pantothenate biosynthesis, valine/L-aspartate => pantothenate (module M00119, complete in this genome)
(1) L-Valine <=> 3-Methyl-2-oxobutanoic acid. Reaction R01214 (ilvE), as in step 5 of module M00019.
(2) 3-Methyl-2-oxobutanoic acid <=> 2-Dehydropantoate. 5,10-Methylenetetrahydrofolate + 3-Methyl-2-oxobutanoic acid + H2O <=> Tetrahydrofolate + 2-Dehydropantoate (R01226, EC 2.1.2.11). Catalysed by 3-methyl-2-oxobutanoate hydroxymethyltransferase: panB (EcSMS35_0145).
(3) 2-Dehydropantoate <=> (R)-Pantoate. (R)-Pantoate + NADP+ <=> 2-Dehydropantoate + NADPH + H+ (R02472, EC 1.1.1.169). Catalysed by 2-dehydropantoate 2-reductase: panE (EcSMS35_0461).
